AA5 (Toepfer-Lab/C7-maize-syncom): Arginine and proline metabolism
Organism: an organism or community that the file does not name
30 reactions and 30 genes.
The model file names no subsystems; reactions are grouped by the subsystem or pathway that their identifiers have in BiGG, VMH, KEGG or MetaCyc, so a group may be only a fragment of its pathway.

1. Aminobutyraldehyde dehydrogenase, EC 1.2.1.-, 1.2.1.19, 1.2.1.3
   4-Aminobutanal + H2O + NAD+ => 4-Aminobutanoate + 2 H+ + NADH  (cytosol)
   Genes: WP_079241364.1 or WP_079241879.1 or WP_079242775.1

2. Acetylglutamate kinase, EC 2.7.2.8
   N-Acetyl-L-glutamate + ATP => N-Acetyl-L-glutamyl 5-phosphate + ADP  (cytosol)
   Genes: WP_079243890.1

3. N-acetyl-g-glutamyl-phosphate reductase, EC 1.2.1.38
   N-Acetyl-L-glutamate 5-semialdehyde + NADP+ + Phosphate <=> N-Acetyl-L-glutamyl 5-phosphate + H+ + NADPH  (cytosol)
   Genes: WP_079241220.1

4. Acetylornithine deacetylase, EC 3.5.1.14, 3.5.1.16
   N2-Acetyl-L-ornithine + H2O => Acetate + Ornithine  (cytosol)
   Genes: WP_079241223.1 or WP_079242007.1

5. Ornithine carbamoyltransferase, EC 2.1.3.3
   Carbamoyl phosphate + Ornithine <=> L-Citrulline + H+ + Phosphate  (cytosol)
   Genes: WP_079241222.1

6. Argininosuccinate synthase, EC 6.3.4.5
   L-Aspartate + ATP + L-Citrulline => AMP + N(omega)-(L-Arginino)succinate + H+ + Diphosphate  (cytosol)
   Genes: WP_079241219.1

7. Argininosuccinate lyase, EC 4.3.2.1
   N(omega)-(L-Arginino)succinate <=> L-Arginine + Fumarate  (cytosol)
   Genes: WP_079241224.1

8. Arginine decarboxylase, EC 4.1.1.19
   L-Arginine + H+ => Agmatine + CO2  (cytosol)
   Genes: WP_079242887.1

9. Agmatinase, EC 3.5.3.11
   Agmatine + H2O => Putrescine + Urea  (cytosol)
   Genes: WP_079242885.1

10. Putrescine acetyltransferase, EC 2.3.1.57
   Acetyl-CoA + Putrescine => N Acetylputrescine + CoA + H+  (cytosol)
   Genes: WP_079242718.1

11. N acetylputrescine oxygen oxireductase  deaminating, EC 1.4.3.4
   N Acetylputrescine + H2O + O2 => Hydrogen peroxide + N4 Acetylaminobutanal + Ammonium  (cytosol)

12. N4 AcetylaminobutanalNAD oxidoreductase, EC 1.2.1.3
   H2O + N4 Acetylaminobutanal + NAD+ => 4 Acetamidobutanoate + 2 H+ + NADH  (cytosol)
   Genes: WP_079241550.1 or WP_079241879.1 or WP_079242775.1

13. Spermidine synthase, EC 2.5.1.16
   S-Adenosylmethioninamine + Putrescine => 5-Methylthioadenosine + H+ + Spermidine  (cytosol)
   Genes: WP_079240260.1

14. Methylthioadenosine nucleosidase, EC 3.2.2.16, 3.2.2.9
   5-Methylthioadenosine + H2O => 5-Methylthio-D-ribose + Adenine  (cytosol)
   Genes: WP_079241672.1

15. 5-methylthioribose kinase, EC 2.7.1.100
   5-Methylthio-D-ribose + ATP => 5-Methylthio-5-deoxy-D-ribose 1-phosphate + ADP + H+  (cytosol)

16. 5-methylthioribose-1-phosphate isomerase, EC 5.3.1.23
   5-Methylthio-5-deoxy-D-ribose 1-phosphate <=> 5-Methylthio-5-deoxy-D-ribulose 1-phosphate  (cytosol)

17. Ornithine transaminase, EC 2.6.1.13
   2-Oxoglutarate + Ornithine <=> L-Glutamate 5-semialdehyde + L-Glutamate  (cytosol)
   Genes: WP_079243352.1 or WP_079243979.1

18. L-glutamate 5-semialdehyde dehydratase (spontaneous)
   L-Glutamate 5-semialdehyde => 1-Pyrroline-5-carboxylate + H2O + H+  (cytosol)
   Genes: none (spontaneous)

19. 1-pyrroline-5-carboxylate dehydrogenase, EC 1.2.1.88, 1.5.1.12
   1-Pyrroline-5-carboxylate + 2 H2O + NAD+ => L-Glutamate + H+ + NADH  (cytosol)
   Genes: WP_079242532.1

20. Acetylornithine transaminase, EC 2.6.1.11
   N2-Acetyl-L-ornithine + 2-Oxoglutarate <=> N-Acetyl-L-glutamate 5-semialdehyde + L-Glutamate  (cytosol)
   Genes: WP_079241221.1 or WP_079243979.1

21. Pyrroline-5-carboxylate reductase, EC 1.5.1.2
   1-Pyrroline-5-carboxylate + 2 H+ + NADPH => NADP+ + L-Proline  (cytosol)
   Genes: WP_079243072.1

22. PROR
   L-Proline <=> D-Proline + H+  (cytosol)
   Genes: WP_079241727.1

23. Adenosylmethionine decarboxylase, EC 4.1.1.50
   S-Adenosyl-L-methionine + H+ => S-Adenosylmethioninamine + CO2  (cytosol)
   Genes: WP_079240258.1

24. Aminopeptidase (pro-gly)
   H2O + L-Prolinylglycine => Glycine + L-Proline  (cytosol)
   Genes: WP_079240627.1 or WP_079241890.1

25. Carbamoyl-phosphate synthase (glutamine-hydrolysing), EC 6.3.5.5
   2 ATP + L-Glutamine + H2O + Bicarbonate => 2 ADP + Carbamoyl phosphate + L-Glutamate + 2 H+ + Phosphate  (cytosol)
   Genes: WP_079241227.1 or (WP_079241226.1 and WP_079241227.1)

26. Trans-4-Hydroxy-L-proline:NAD+ 5-oxidoreductase Arginine and proline metabolism EC:1.5.1.2, EC 1.5.1.12
   Trans 4 Hydroxy L proline + NAD+ <=> L 1 Pyrroline 3 hydroxy 5 carboxylate + 2 H+ + NADH  (cytosol)

27. L-1-pyrroline-3-hydroxy-5-carboxylate dehydrogenase, EC 1.2.1.88, 1.5.1.12
   L 1 Pyrroline 3 hydroxy 5 carboxylate + 2 H2O + NAD+ => L erythro 4 Hydroxyglutamate + H+ + NADH  (cytosol)

28. L erythro 4 Hydroxyglutamate2 oxoglutarate aminotransferase, EC 2.6.1.23
   2-Oxoglutarate + L erythro 4 Hydroxyglutamate => 4 Hydroxy 2 oxoglutarate + L-Glutamate  (cytosol)
   Genes: WP_079241406.1

29. Succinate-semialdehyde dehydrogenase (NAD), EC 1.2.1.16, 1.2.1.24
   H2O + NAD+ + Succinic semialdehyde => 2 H+ + NADH + Succinate  (cytosol)
   Genes: WP_079241658.1 or WP_079243292.1

30. Succinate-semialdehyde dehydrogenase (NADP), EC 1.2.1.16, 1.2.1.79
   H2O + NADP+ + Succinic semialdehyde => 2 H+ + NADPH + Succinate  (cytosol)
   Genes: WP_079241364.1 or WP_079243292.1

Genes: WP_079241364.1, WP_079241879.1, WP_079242775.1, WP_079243890.1, WP_079241223.1, WP_079242007.1, WP_079241221.1, WP_079243979.1, WP_079240258.1, WP_079242885.1, WP_079241220.1, WP_079240627.1, WP_079241890.1, WP_079242887.1, WP_079241224.1, WP_079241219.1, WP_079241227.1, WP_079241226.1, WP_079241406.1, WP_079241672.1, WP_079241550.1, WP_079241222.1, WP_079243352.1, WP_079242532.1, WP_079243072.1, WP_079241727.1, WP_079242718.1, WP_079240260.1, WP_079241658.1, WP_079243292.1